Cardiolipin Biosynthesis CL(i-13:0/19:0/a-21:0/i-24:0) (SMP0328120, PW333809)

Organism: Mus musculus
Category: Metabolite Pathway / Metabolic
Propagated by homology from PW247360

Reactions among these elements
1. Dihydroxyacetone phosphate + NADH => Glycerol 3-phosphate + NAD; catalysed by Glycerol-3-phosphate dehydrogenase [NAD(+)], cytoplasmic (Gpd1)
2. Isotridecanoyl-CoA + Glycerol 3-phosphate => Coenzyme A + LysoPA(i-13:0/0:0); catalysed by Glycerol-3-phosphate acyltransferase

Proteins
Glycerol-3-phosphate dehydrogenase [NAD(+)], cytoplasmic (Gpd1, P13707); Glycerol-3-phosphate dehydrogenase [NAD(+)], cytoplasmic (Gpd1, Q5DTS5); 1-Acyl-sn-glycerol-3-phosphate acyltransferase epsilon (Agpat5, Q9D1E8); 1-acyl-sn-glycerol-3-phosphate acyltransferase epsilon (Agpat5, Q8CGN6); Phosphatidate cytidylyltransferase 2 (Cds2, Q99L43); Phosphatidate cytidylyltransferase 2 (Cds2, Q6NSU1); CDP-diacylglycerol--glycerol-3-phosphate 3-phosphatidyltransferase, mitochondrial (Pgs1, Q8BHF7); CDP-diacylglycerol--glycerol-3-phosphate 3-phosphatidyltransferase, mitochondrial (Pgs1, Q8R4R7); Phosphatidylglycerophosphatase and protein-tyrosine phosphatase 1 (Ptpmt1, Q66GT5); Phosphatidylglycerophosphatase and protein-tyrosine phosphatase 1 (Ptpmt1, Q9D622); Glycerol-3-phosphate acyltransferase; Cardiolipin synthase

Genes in the diagram
Gpam, Crls1

Metabolites
CDP-DG(a-21:0/i-24:0); Coenzyme A; Cytidine monophosphate; Cytidine triphosphate; Dihydroxyacetone phosphate; Glycerol 3-phosphate; Hydrogen Ion; Isotridecanoyl-CoA; LysoPA(i-13:0/0:0); NAD; NADH; Nonadecanoyl-CoA; PG(16:0/16:0); Phosphate; Pyrophosphate; Water

Description
Cardiolipin (CL) is an important component of the inner mitochondrial membrane where it constitutes about 20% of the total lipid composition. It is essential for the optimal function of numerous enzymes that are involved in mitochondrial energy metabolism (Wikipedia). Cardiolipin biosynthesis occurs mainly in the mitochondria, but there also exists an alternative synthesis route for CDP-diacylglycerol that takes place in the endoplasmic reticulum. This second route may supplement this pathway. All membrane-localized enzymes are coloured dark green in the image. First, dihydroxyacetone phosphate (or glycerone phosphate) from glycolysis is used by the cytosolic enzyme glycerol-3-phosphate dehydrogenase [NAD(+)] to synthesize sn-glycerol 3-phosphate. Second, the mitochondrial outer membrane enzyme glycerol-3-phosphate acyltransferase esterifies an acyl-group to the sn-1 position of sn-glycerol 3-phosphate to form 1-acyl-sn-glycerol 3-phosphate (lysophosphatidic acid or LPA). Third, the enzyme 1-acyl-sn-glycerol-3-phosphate acyltransferase converts LPA into phosphatidic acid (PA or 1,2-diacyl-sn-glycerol 3-phosphate) by esterifying an acyl-group to the sn-2 position of the glycerol backbone. PA is then transferred to the inner mitochondrial membrane to continue cardiolipin synthesis. Fourth, magnesium-dependent phosphatidate cytidylyltransferase catalyzes the conversion of PA into CDP-diacylglycerol. Fifth, CDP-diacylglycerol--glycerol-3-phosphate 3-phosphatidyltransferase synthesizes phosphatidylglycerophosphate (PGP). Sixth, phosphatidylglycerophosphatase and protein-tyrosine phosphatase dephosphorylates PGP to form phosphatidylglycerol (PG). Last, cardiolipin synthase catalyzes the synthesis of cardiolipin by transferring a phosphatidyl group from a second CDP-diacylglycerol to PG. It requires a divalent metal cation cofactor.

References
PMID 3027100, PMID 3755721, PMID 3015943, PMID 1721057, PMID 16682971, PMID 16141072